Transport, Inner Membrane in Enterococcus massiliensis AM1
Subsystem of EMBL GEMs Enterococcus massiliensis AM1, a genome-scale metabolic model of Enterococcus massiliensis AM1. It holds 59 reactions and 29 genes.
The model file names no subsystems; reactions are grouped by the subsystem or pathway that their identifiers have in BiGG, VMH, KEGG or MetaCyc, so a group may be only a fragment of its pathway.

1. 1,2 diacylglycerol transport via flipping (periplasm to cytoplasm, n-C16:1) (12DGR161tipp)
   1,2-Diacyl-sn-glycerol (dihexadec-9-enoyl, n-C16:1) [periplasm] → 1,2-Diacyl-sn-glycerol (dihexadec-9-enoyl, n-C16:1) [cytosol]

2. 1,2 diacylglycerol transport via flipping (periplasm to cytoplasm, n-C18:0) (12DGR180tipp)
   1,2-Diacyl-sn-glycerol (dioctadecanoyl, n-C18:0) [periplasm] → 1,2-Diacyl-sn-glycerol (dioctadecanoyl, n-C18:0) [cytosol]

3. 2-Acyl-sn-glycero-3-phosphatidate (n-C12:0) transporter via facilitated diffusion (periplasm) (2AGPA120tipp)
   2-dodecanoyl-sn-glycerol 3-phosphate [periplasm] → 2-dodecanoyl-sn-glycerol 3-phosphate [cytosol]

4. 2-Acyl-sn-glycero-3-phosphatidate (n-C14:0) transporter via facilitated diffusion (periplasm) (2AGPA140tipp)
   2-tetradecanoyl-sn-glycerol 3-phosphate [periplasm] → 2-tetradecanoyl-sn-glycerol 3-phosphate [cytosol]

5. 2-Acyl-sn-glycero-3-phosphatidate (n-C14:1) transporter via facilitated diffusion (periplasm) (2AGPA141tipp)
   2-tetradec-7-enoyl-sn-glycerol 3-phosphate [periplasm] → 2-tetradec-7-enoyl-sn-glycerol 3-phosphate [cytosol]

6. 2-Acyl-sn-glycero-3-phosphatidate (n-C16:1) transporter via facilitated diffusion (periplasm) (2AGPA161tipp)
   2-hexadec-9-enoyl-sn-glycerol 3-phosphate [periplasm] → 2-hexadec-9-enoyl-sn-glycerol 3-phosphate [cytosol]

7. 2-Acyl-sn-glycero-3-phosphatidate (n-C18:0) transporter via facilitated diffusion (periplasm) (2AGPA180tipp)
   2-octadecanoyl-sn-glycerol 3-phosphate [periplasm] → 2-octadecanoyl-sn-glycerol 3-phosphate [cytosol]

8. 2-Acyl-sn-glycero-3-phosphatidate (n-C18:1) transporter via facilitated diffusion (periplasm) (2AGPA181tipp)
   2-octadec-11-enoyl-sn-glycerol 3-phosphate [periplasm] → 2-octadec-11-enoyl-sn-glycerol 3-phosphate [cytosol]

9. 2-Acyl-sn-glycero-3-phosphoethanolamine (n-C12:0) transporter via facilitated diffusion (periplasm) (2AGPE120tipp)
   2-Acyl-sn-glycero-3-phosphoethanolamine (n-C12:0) [periplasm] → 2-Acyl-sn-glycero-3-phosphoethanolamine (n-C12:0) [cytosol]

10. 2-Acyl-sn-glycero-3-phosphoethanolamine (n-C14:0) transporter via facilitated diffusion (periplasm) (2AGPE140tipp)
   2-Acyl-sn-glycero-3-phosphoethanolamine (n-C14:0) [periplasm] → 2-Acyl-sn-glycero-3-phosphoethanolamine (n-C14:0) [cytosol]

11. 2-Acyl-sn-glycero-3-phosphoethanolamine (n-C16:0) transporter via facilitated diffusion (periplasm) (2AGPE160tipp)
   2-Acyl-sn-glycero-3-phosphoethanolamine (n-C16:0) [periplasm] → 2-Acyl-sn-glycero-3-phosphoethanolamine (n-C16:0) [cytosol]

12. 2-Acyl-sn-glycero-3-phosphoethanolamine (n-C16:1) transporter via facilitated diffusion (periplasm) (2AGPE161tipp)
   2-Acyl-sn-glycero-3-phosphoethanolamine (n-C16:1) [periplasm] → 2-Acyl-sn-glycero-3-phosphoethanolamine (n-C16:1) [cytosol]

13. 2-Acyl-sn-glycero-3-phosphoethanolamine (n-C18:0) transporter via facilitated diffusion (periplasm) (2AGPE180tipp)
   2-Acyl-sn-glycero-3-phosphoethanolamine (n-C18:0) [periplasm] → 2-Acyl-sn-glycero-3-phosphoethanolamine (n-C18:0) [cytosol]

14. 2-Acyl-sn-glycero-3-phosphoethanolamine (n-C18:1) transporter via facilitated diffusion (periplasm) (2AGPE181tipp)
   2-Acyl-sn-glycero-3-phosphoethanolamine (n-C18:1) [periplasm] → 2-Acyl-sn-glycero-3-phosphoethanolamine (n-C18:1) [cytosol]

15. 4 hydroxyphenylacetate transport in via proton symport periplasm (4HOXPACt2pp)
   H+ [periplasm] + 4-Hydroxyphenylacetate [periplasm] → H+ [cytosol] + 4-Hydroxyphenylacetate [cytosol]
   Genes: WP_048604902.1

16. N-acetylmuramate transport via PEP:Pyr PTS (periplasm) (ACMUMptspp)
   Phosphoenolpyruvate [cytosol] + N-Acetylmuramate [periplasm] → N-acetylmuramate 6-phosphate [cytosol] + Pyruvate [cytosol]

17. Adenine transport via proton symport (reversible) (periplasm) (ADEt2rpp)
   Adenine [periplasm] + H+ [periplasm] ⇌ Adenine [cytosol] + H+ [cytosol]
   Genes: WP_048604164.1

18. L-arabinose transport via proton antiport (periplasm) (ARBt3ipp)
   L-Arabinose [cytosol] + H+ [periplasm] → H+ [cytosol] + L-Arabinose [periplasm]
   Genes: WP_048603213.1

19. Butanol transport via proton symport (periplasm) (BTOHt2rpp)
   H+ [periplasm] + Butanol [periplasm] ⇌ H+ [cytosol] + Butanol [cytosol]

20. Cellobiose transport via PEPPyr PTS (CELBpts)
   Phosphoenolpyruvate [cytosol] + Cellobiose [extracellular space] → Pyruvate [cytosol] + 6pgg c [cytosol]
   Genes: (WP_002363033.1 and WP_048603057.1 and WP_048603058.1) or (WP_002363033.1 and WP_048603057.1 and WP_048603058.1 and WP_048603760.1 and WP_048603761.1)

21. L-Cysteinylglycine (Cys-Gly) transport via ABC system (periplasm) (CGLYabcpp)
   ATP [cytosol] + H2O [cytosol] + Cys-Gly [periplasm] → ADP [cytosol] + Cys-Gly [cytosol] + H+ [cytosol] + Phosphate [cytosol]
   Genes: WP_048603344.1 and WP_048603346.1 and WP_048603517.1 and WP_048603519.1 and WP_048603520.1

22. CITt kt (CITt_kt)
   Citrate [periplasm] + H+ [periplasm] → Citrate [cytosol] + H+ [cytosol]
   Genes: WP_048603563.1

23. L-carnitine outward transport (H+ antiport) (CRNt2rpp)
   L-Carnitine [periplasm] + H+ [periplasm] ⇌ L-Carnitine [cytosol] + H+ [cytosol]

24. Carnitine/butyrobetaine antiporter (periplasm) (CRNt7pp)
   Gamma-butyrobetaine [cytosol] + L-Carnitine [periplasm] → L-Carnitine [cytosol] + Gamma-butyrobetaine [periplasm]

25. L-cysteine export via ABC system (cytoplasm to periplasm) (CYSabc2pp), EC 3.6.3.21
   ATP [cytosol] + L-Cysteine [cytosol] + H2O [cytosol] → ADP [cytosol] + H+ [cytosol] + Phosphate [cytosol] + L-Cysteine [periplasm]
   Genes: WP_048604730.1 and WP_082147269.1

26. D-arabinose transport via proton antiport (periplasm) (DARBt3ipp)
   H+ [periplasm] + D Arabinose [cytosol] → H+ [cytosol] + D Arabinose [periplasm]
   Genes: WP_048603213.1 or WP_048603289.1

27. D-gluconate transport via proton symport, reversible (periplasm) (GLCNt2rpp)
   D-Gluconate [periplasm] + H+ [periplasm] ⇌ D-Gluconate [cytosol] + H+ [cytosol]

28. 4-aminobutyrate/glutamate antiport (periplasm) (GLUABUTt7pp)
   4-Aminobutanoate [cytosol] + L-Glutamate [periplasm] ⇌ L-Glutamate [cytosol] + 4-Aminobutanoate [periplasm]
   Genes: WP_048604632.1

29. H2O transport via diffusion (periplasm) (H2Otpp)
   H2O [periplasm] ⇌ H2O [cytosol]
   Genes: WP_048604152.1 (can also be spontaneous)

30. ICITt kt (ICITt_kt)
   H+ [periplasm] + Isocitrate [periplasm] ⇌ H+ [cytosol] + Isocitrate [cytosol]
   Genes: WP_048603563.1

31. Lactose transport via proton aniport (periplasm) (LCTSt3ipp)
   Lactose [cytosol] + H+ [periplasm] → H+ [cytosol] + Lactose [periplasm]
   Genes: WP_048603213.1

32. L-Lyxose transport via proton symport (periplasm) (LYXt2pp)
   H+ [periplasm] + L-Lyxose [periplasm] → H+ [cytosol] + L-Lyxose [cytosol]

33. Phosphatidate transport via ABC system (n-C12:0, periplasm) (PA120abcpp)
   ATP [cytosol] + H2O [cytosol] + 1,2-didodecanoyl-sn-glycerol 3-phosphate [cytosol] → ADP [cytosol] + H+ [cytosol] + Phosphate [cytosol] + 1,2-didodecanoyl-sn-glycerol 3-phosphate [periplasm]
   Genes: WP_048603950.1 or WP_048603963.1

34. Phosphatidate transport via ABC system (n-C14:0, periplasm) (PA140abcpp)
   ATP [cytosol] + H2O [cytosol] + 1,2-ditetradecanoyl-sn-glycerol 3-phosphate [cytosol] → ADP [cytosol] + H+ [cytosol] + Phosphate [cytosol] + 1,2-ditetradecanoyl-sn-glycerol 3-phosphate [periplasm]
   Genes: WP_048603950.1 or WP_048603963.1

35. Phosphatidate transport via ABC system (n-C14:1, periplasm) (PA141abcpp)
   ATP [cytosol] + H2O [cytosol] + 1,2-ditetradec-7-enoyl-sn-glycerol 3-phosphate [cytosol] → ADP [cytosol] + H+ [cytosol] + Phosphate [cytosol] + 1,2-ditetradec-7-enoyl-sn-glycerol 3-phosphate [periplasm]
   Genes: WP_048603950.1 or WP_048603963.1

36. Phosphatidate transport via ABC system (n-C16:1, periplasm) (PA161abcpp)
   ATP [cytosol] + H2O [cytosol] + 1,2-dihexadec-9-enoyl-sn-glycerol 3-phosphate [cytosol] → ADP [cytosol] + H+ [cytosol] + Phosphate [cytosol] + 1,2-dihexadec-9-enoyl-sn-glycerol 3-phosphate [periplasm]
   Genes: WP_048603950.1 or WP_048603963.1

37. Phosphatidate transport via ABC system (n-C18:0, periplasm) (PA180abcpp)
   ATP [cytosol] + H2O [cytosol] + 1,2-dioctadecanoyl-sn-glycerol 3-phosphate [cytosol] → ADP [cytosol] + H+ [cytosol] + Phosphate [cytosol] + 1,2-dioctadecanoyl-sn-glycerol 3-phosphate [periplasm]
   Genes: WP_048603950.1 or WP_048603963.1

38. Phosphatidate transport via ABC system (n-C18:1, periplasm) (PA181abcpp)
   ATP [cytosol] + H2O [cytosol] + 1,2-dioctadec-11-enoyl-sn-glycerol 3-phosphate [cytosol] → ADP [cytosol] + H+ [cytosol] + Phosphate [cytosol] + 1,2-dioctadec-11-enoyl-sn-glycerol 3-phosphate [periplasm]
   Genes: WP_048603950.1 or WP_048603963.1

39. Phosphatidylethanolamine transport via ABC system (n-C12:0, periplasm) (PE120abcpp)
   ATP [cytosol] + H2O [cytosol] + Phosphatidylethanolamine (didodecanoyl, n-C12:0) [cytosol] → ADP [cytosol] + H+ [cytosol] + Phosphate [cytosol] + Phosphatidylethanolamine (didodecanoyl, n-C12:0) [periplasm]
   Genes: WP_048603950.1 or WP_048603963.1

40. Phosphatidylethanolamine transport via ABC system (n-C14:0, periplasm) (PE140abcpp)
   ATP [cytosol] + H2O [cytosol] + Phosphatidylethanolamine (ditetradecanoyl, n-C14:0) [cytosol] → ADP [cytosol] + H+ [cytosol] + Phosphate [cytosol] + Phosphatidylethanolamine (ditetradecanoyl, n-C14:0) [periplasm]
   Genes: WP_048603950.1 or WP_048603963.1

41. Phosphatidylethanolamine transport via ABC system (n-C16:0, periplasm) (PE160abcpp)
   ATP [cytosol] + H2O [cytosol] + Phosphatidylethanolamine (dihexadecanoyl, n-C16:0) [cytosol] → ADP [cytosol] + H+ [cytosol] + Phosphate [cytosol] + Phosphatidylethanolamine (dihexadecanoyl, n-C16:0) [periplasm]
   Genes: WP_048603950.1 or WP_048603963.1

42. Phosphatidylethanolamine transport via ABC system (n-C16:1, periplasm) (PE161abcpp)
   ATP [cytosol] + H2O [cytosol] + Phosphatidylethanolamine (dihexadec-9enoyl, n-C16:1) [cytosol] → ADP [cytosol] + H+ [cytosol] + Phosphate [cytosol] + Phosphatidylethanolamine (dihexadec-9enoyl, n-C16:1) [periplasm]
   Genes: WP_048603950.1 or WP_048603963.1

43. Phosphatidylethanolamine transport via ABC system (n-C18:0, periplasm) (PE180abcpp)
   ATP [cytosol] + H2O [cytosol] + Phosphatidylethanolamine (dioctadecanoyl, n-C18:0) [cytosol] → ADP [cytosol] + H+ [cytosol] + Phosphate [cytosol] + Phosphatidylethanolamine (dioctadecanoyl, n-C18:0) [periplasm]
   Genes: WP_048603950.1 or WP_048603963.1

44. Phosphatidylethanolamine transport via ABC system (n-C18:1, periplasm) (PE181abcpp)
   ATP [cytosol] + H2O [cytosol] + Phosphatidylethanolamine (dioctadec-11-enoyl, n-C18:1) [cytosol] → ADP [cytosol] + H+ [cytosol] + Phosphate [cytosol] + Phosphatidylethanolamine (dioctadec-11-enoyl, n-C18:1) [periplasm]
   Genes: WP_048603950.1 or WP_048603963.1

45. L-phenylalanine reversible transport via proton symport (periplasm) (PHEt2rpp)
   H+ [periplasm] + L-Phenylalanine [periplasm] ⇌ H+ [cytosol] + L-Phenylalanine [cytosol]
   Genes: WP_048605356.1

46. Salmochelin S4 transport via ABC system periplasm (SALCHS4abcpp)
   ATP [cytosol] + H2O [cytosol] + Salmochelin-S4 [cytosol] → ADP [cytosol] + H+ [cytosol] + Phosphate [cytosol] + Salmochelin-S4 [periplasm]
   Genes: WP_048604730.1

47. L-serine reversible transport via proton symport (periplasm) (SERt2rpp)
   H+ [periplasm] + L-Serine [periplasm] ⇌ H+ [cytosol] + L-Serine [cytosol]

48. L-serine via sodium symport (periplasm) (SERt4pp)
   Sodium [periplasm] + L-Serine [periplasm] → Sodium [cytosol] + L-Serine [cytosol]
   Genes: WP_048603536.1

49. Sucrose transport via PEP:Pyr  (periplasm) (SUCptspp)
   Phosphoenolpyruvate [cytosol] + Sucrose [periplasm] → Pyruvate [cytosol] + Sucrose 6-phosphate [cytosol]
   Genes: WP_048604649.1

50. Tartrate/succinate antiporter (periplasm) (TARTRt7pp)
   Succinate [cytosol] + L-tartrate [periplasm] ⇌ L-tartrate [cytosol] + Succinate [periplasm]

51. L-threonine reversible transport via proton symport (periplasm) (THRt2rpp)
   H+ [periplasm] + L-Threonine [periplasm] ⇌ H+ [cytosol] + L-Threonine [cytosol]

52. L-threonine  via sodium symport (periplasm) (THRt4pp)
   Sodium [periplasm] + L-Threonine [periplasm] → Sodium [cytosol] + L-Threonine [cytosol]
   Genes: WP_048603536.1

53. L-tyrosine reversible transport via proton symport (periplasm) (TYRt2rpp)
   H+ [periplasm] + L-Tyrosine [periplasm] ⇌ H+ [cytosol] + L-Tyrosine [cytosol]
   Genes: WP_048605356.1

54. D-xylose transport via ABC system (periplasm) (XYLabcpp)
   ATP [cytosol] + H2O [cytosol] + D-Xylose [periplasm] → ADP [cytosol] + H+ [cytosol] + Phosphate [cytosol] + D-Xylose [cytosol]
   Genes: WP_048603619.1 and WP_048603620.1 and WP_048603621.1

55. D-xylose transport in via proton symport (periplasm) (XYLt2pp)
   H+ [periplasm] + D-Xylose [periplasm] → H+ [cytosol] + D-Xylose [cytosol]
   Genes: WP_048603584.1

56. Glutathione export via ABC system (cytoplasm to periplasm) (GTHRDabc2pp)
   ATP [cytosol] + Reduced glutathione [cytosol] + H2O [cytosol] → ADP [cytosol] + H+ [cytosol] + Phosphate [cytosol] + Reduced glutathione [periplasm]
   Genes: WP_048604936.1 or (WP_048604730.1 and WP_082147269.1)

57. Reduced glutathione via ABC system (periplasm) (GTHRDabcpp)
   ATP [cytosol] + H2O [cytosol] + Reduced glutathione [periplasm] → ADP [cytosol] + Reduced glutathione [cytosol] + H+ [cytosol] + Phosphate [cytosol]

58. Melibiose transport in via symport (periplasm) (MELIBt2pp)
   H+ [periplasm] + Melibiose [periplasm] → H+ [cytosol] + Melibiose [cytosol]
   Genes: WP_048603584.1

59. Melibiose transport in via antiport (periplasm) (MELIBt3ipp)
   Melibiose [cytosol] + H+ [periplasm] → H+ [cytosol] + Melibiose [periplasm]
   Genes: WP_048603213.1